A KEGG organism pathway
Organism: Campylobacter jejuni subsp. jejuni 00-2538 (Prokaryotes > Bacteria > Campylobacterota > Campylobacter)
Derived from the reference map by orthology, which does not show that the pathway is active here.

Reactions
* (Z)-But-2-ene-1,2,3-tricarboxylate <=> (2S,3R)-3-Hydroxybutane-1,2,3-tricarboxylate. (2S,3R)-3-Hydroxybutane-1,2,3-tricarboxylate <=> (Z)-But-2-ene-1,2,3-tricarboxylate + H2O (R04425, EC 4.2.1.99). Catalysed by aconitate hydratase 2 / 2-methylisocitrate dehydratase: N565_00855.
* Propanoyl-CoA <=> Propionyladenylate. Propionyladenylate + CoA <=> AMP + Propanoyl-CoA (R00926, EC 6.2.1.1). Catalysed by acetyl-CoA synthetase: N565_01564.
* Propionyladenylate <=> Propanoate. ATP + Propanoate <=> Diphosphate + Propionyladenylate (R01354, EC 6.2.1.1). Catalysed by acetyl-CoA synthetase: N565_01564.
* Propanoyl phosphate <=> Propanoyl-CoA. Propanoyl-CoA + Orthophosphate <=> Propanoyl phosphate + CoA (R00921, EC 2.3.1.8). Catalysed by phosphate acetyltransferase: N565_00716.
* Propanoate <=> Propanoyl phosphate. ATP + Propanoate <=> ADP + Propanoyl phosphate (R01353, EC 2.7.2.1). Catalysed by acetate kinase: N565_00717.
* Acetyl-CoA => Malonyl-CoA. ATP + Acetyl-CoA + HCO3- <=> ADP + Orthophosphate + Malonyl-CoA (R00742, EC 6.4.1.2). Catalysed by acetyl-CoA carboxylase, biotin carboxylase subunit: N565_01345; acetyl-CoA carboxylase carboxyl transferase subunit alpha: N565_00475; acetyl-CoA carboxylase carboxyl transferase subunit beta: N565_00119; acetyl-CoA carboxylase biotin carboxyl carrier protein: N565_01346.
* Succinate <=> Succinyl-CoA. ATP + Succinate + CoA <=> ADP + Orthophosphate + Succinyl-CoA (R00405, EC 6.2.1.5). Catalysed by succinyl-CoA synthetase alpha subunit: N565_00568; succinyl-CoA synthetase beta subunit: sucC (N565_00567).
* 2-Hydroxybutanoic acid <=> 2-Oxobutanoate. 2-Hydroxybutanoic acid + NAD+ <=> 2-Oxobutanoate + NADH + H+ (R01000, EC 1.1.1.27). Catalysed by L-lactate dehydrogenase: N565_01173.

This pathway is Propanoate metabolism - Campylobacter jejuni subsp. jejuni 00-2538.
KEGG pathway cjeu00640
Class: Metabolism > Carbohydrate metabolism
